# RNA degradation - Dickeya fangzhongdai ND14b
KEGG pathway ced03018
Organism: Dickeya fangzhongdai ND14b (Prokaryotes > Bacteria > Enterobacteria > Dickeya)
Genes are placed on KEGG's reference pathway by orthology. The organism may not use every step.
Class: Genetic Information Processing > Folding, sorting and degradation

The correct processing, quality control and turnover of cellular RNA molecules are critical to many aspects in the expression of genetic information. In eukaryotes, two major pathways of mRNA decay exist and both pathways are initiated by poly(A) shortening of the mRNA. In the 5' to 3' pathway, this is followed by decapping which then permits the 5' to 3' exonucleolytic degradation of transcripts. In the 3' to 5' pathway, the exosome, a large multisubunit complex, plays a key role. The exosome exists in archaeal cells, too. In bacteria, endoribonuclease E, a key enzyme involved in RNA decay and processing, organizes a protein complex called degradosome. RNase E or R interacts with the phosphate-dependent exoribonuclease polynucleotide phosphorylase, DEAD-box helicases, and additional factors in the RNA-degrading complex.

[Genes]
  LH89_07460: RNA pyrophosphohydrolase [K08311; EC 3.6.1.-]
  rne (LH89_21080): ribonuclease E [K08300; EC 3.1.26.12]
  LH89_13835: ATP-dependent RNA helicase RhlB [K03732; EC 5.6.2.7]
  eno (LH89_17085): enolase [K01689; EC 4.2.1.11]
  LH89_09115: polynucleotide phosphorylase/polyadenylase [K00962; EC 2.7.7.8]
  LH89_03730: ATP-dependent RNA helicase RhlE [K11927; EC 5.6.2.7]
  LH89_16825: exoribonuclease R [K12573; EC 3.1.13.1]
  LH89_09105: DEAD/DEAH box helicase [K05592; EC 5.6.2.7]
  LH89_14085: ATP-dependent DNA helicase RecQ [K03654; EC 5.6.2.4]
  rho (LH89_13845): transcription termination factor Rho [K03628]
  LH89_13535: 6-phosphofructokinase [K00850; EC 2.7.1.11]
  dnaK (LH89_15725): molecular chaperone DnaK [K04043]
  groEL (LH89_09475): molecular chaperone GroEL [K04077; EC 5.6.1.7]
  hfq (LH89_15475): RNA-binding protein Hfq [K03666]
  LH89_18960: polyphosphate kinase [K00937; EC 2.7.4.1]
  pcnB (LH89_18130): poly(A) polymerase I [K00970; EC 2.7.7.19]
